Pentose and glucuronate interconversions in Saccharomyces cerevisiae S288C
Subsystem of Model Exported from COBRA Toolbox (hongzhonglu/yeast_GEM_multi_omics_analysis), a genome-scale metabolic model of Saccharomyces cerevisiae S288C. It holds 5 reactions and 1 gene.

1. arabinose reductase (r_0205)
   H+ + L-arabinose + NADPH -> L-arabinitol + NADP(+)  (cytoplasm)
   Genes: GRE3 [YHR104W]

2. L-arabinitol:NAD+ 4-oxidoreductase (L-xylulose-forming) (r_4489)
   L-arabinitol + NAD -> H+ + NADH + L-xylulose  (cytoplasm)

3. Xylitol:NADP+ 4-oxidoreductase (L-xylulose-forming) (r_4490)
   H+ + NADPH + L-xylulose <-> NADP(+) + xylitol  (cytoplasm)

4. xylose reductase (r_1093)
   D-xylose + H+ + NADPH -> NADP(+) + xylitol  (cytoplasm)
   Genes: GRE3 [YHR104W]

5. D-arabinitol:NAT 4-oxidoreductase (r_4492)
   NAD + D-arabinitol -> D-xylulose + H+ + NADH  (cytoplasm)